EMBL GEMs Stenotrophomonas rhizophila QL P4: Amino acids and related molecules
Organism: Stenotrophomonas rhizophila QL P4
9 reactions and 5 genes.
The model file names no subsystems; reactions are grouped by the subsystem or pathway that their identifiers have in BiGG, VMH, KEGG or MetaCyc, so a group may be only a fragment of its pathway.

- L-Arginine + H2O => Urea + L Ornithine in the cytosol. Arginase (EC 3.5.3.1), encoded by WP_068848581.1.
- Carbamoyl phosphate + L Ornithine <=> L-Citrulline + H+ + Phosphate in the cytosol. Ornithine carbamoyltransferase (EC 2.1.3.3), encoded by WP_068853217.1.
- N2-Acetyl-L-ornithine + L-Glutamate <=> N-Acetyl-L-glutamate + L Ornithine in the cytosol. Ornithine transacetylase (EC 2.3.1.35), no gene assigned.
- (R)-2,3-Dihydroxy-3-methylpentanoate => H2O + R 2 Oxo 3 methylpentanoate in the cytosol. Dihydroxy acid dehydratase  2 3 dihydroxy 3 methylpentanoate, no gene assigned.
- H2O + L-Isoleucine + NAD+ <=> H+ + NADH + Ammonium + R 2 Oxo 3 methylpentanoate in the cytosol. Isoleucine dehydrogenase (EC 1.4.1.20, 1.4.1.9), encoded by WP_068854729.1.
- L-Glutamate + 3-(Imidazol-4-yl)-2-oxopropyl phosphate => 2-Oxoglutarate + H+ + L-Histidinol phosphate in the cytosol. Histidinol phosphate transaminase (EC 2.6.1.9), encoded by WP_068852865.1.
- CoA + NAD+ + S Methylmalonate semialdehyde => CO2 + NADH + Propanoyl-CoA in the cytosol. Methylmalonate semialdehyde dehydrogenase  acylating, no gene assigned.
- Reduced thioredoxin + L methionine R oxide => H2O + L-Methionine + Oxidized thioredoxin in the cytosol. L methionine R oxide reductase  trdrd, encoded by WP_068849006.1.
- Hydrogen peroxide + L-Methionine => H2O + L methionine R oxide in the cytosol. L methionine R oxide  H2O2, encoded by WP_068849006.1.